A KEGG organism pathway
Organism: Geobacillus sp. Y412MC61 (Prokaryotes > Bacteria > Bacilli > Geobacillus)
The steps and any description are KEGG's general ones. This genome's genes are matched to them by orthology.

[Reaction sequence 1]
(1) Pyruvate => (S)-2-Acetolactate. (S)-2-Acetolactate + CO2 <=> 2 Pyruvate (R00226, EC 2.2.1.6). Catalysed by acetolactate synthase I/II/III large subunit: GYMC61_0855, GYMC61_1252; acetolactate synthase I/III small subunit: GYMC61_0856.
(2) (S)-2-Acetolactate <=> 3-Hydroxy-3-methyl-2-oxobutanoic acid (R05071, EC 1.1.1.86). Catalysed by ketol-acid reductoisomerase: GYMC61_0858.
(3) 3-Hydroxy-3-methyl-2-oxobutanoic acid <=> (R)-2,3-Dihydroxy-3-methylbutanoate. (R)-2,3-Dihydroxy-3-methylbutanoate + NADP+ <=> 3-Hydroxy-3-methyl-2-oxobutanoic acid + NADPH + H+ (R04440, EC 1.1.1.86). Catalysed by ketol-acid reductoisomerase: GYMC61_0858.
- Alternative to steps 2-3: (S)-2-Acetolactate => (R)-2,3-Dihydroxy-3-methylbutanoate. (R)-2,3-Dihydroxy-3-methylbutanoate + NADP+ <=> (S)-2-Acetolactate + NADPH + H+ (R04439, EC 1.1.1.86). Catalysed by ketol-acid reductoisomerase: GYMC61_0858.
(4) (R)-2,3-Dihydroxy-3-methylbutanoate => 3-Methyl-2-oxobutanoic acid. (R)-2,3-Dihydroxy-3-methylbutanoate <=> 3-Methyl-2-oxobutanoic acid + H2O (R04441, EC 4.2.1.9). Catalysed by dihydroxy-acid dehydratase: GYMC61_2871.
(5) 3-Methyl-2-oxobutanoic acid => L-Valine. L-Valine + 2-Oxoglutarate <=> 3-Methyl-2-oxobutanoic acid + L-Glutamate (R01214, EC 2.6.1.42). Catalysed by branched-chain amino acid aminotransferase: GYMC61_0853.
(6) New starting compound: 2-Oxobutanoate => (S)-2-Aceto-2-hydroxybutanoate. Pyruvate + 2-Oxobutanoate <=> (S)-2-Aceto-2-hydroxybutanoate + CO2 (R08648, EC 2.2.1.6). Catalysed by acetolactate synthase I/II/III large subunit: GYMC61_0855, GYMC61_1252; acetolactate synthase I/III small subunit: GYMC61_0856.
(7) (S)-2-Aceto-2-hydroxybutanoate <=> (R)-3-Hydroxy-3-methyl-2-oxopentanoate (R05069, EC 1.1.1.86). Catalysed by ketol-acid reductoisomerase: GYMC61_0858.
(8) (R)-3-Hydroxy-3-methyl-2-oxopentanoate <=> (R)-2,3-Dihydroxy-3-methylpentanoate. (R)-2,3-Dihydroxy-3-methylpentanoate + NADP+ <=> (R)-3-Hydroxy-3-methyl-2-oxopentanoate + NADPH + H+ (R05068, EC 1.1.1.86). Catalysed by ketol-acid reductoisomerase: GYMC61_0858.
(9) (R)-2,3-Dihydroxy-3-methylpentanoate => (S)-3-Methyl-2-oxopentanoic acid. (R)-2,3-Dihydroxy-3-methylpentanoate <=> (S)-3-Methyl-2-oxopentanoic acid + H2O (R05070, EC 4.2.1.9). Catalysed by dihydroxy-acid dehydratase: GYMC61_2871.
(10) (S)-3-Methyl-2-oxopentanoic acid => L-Isoleucine. L-Isoleucine + 2-Oxoglutarate <=> (S)-3-Methyl-2-oxopentanoic acid + L-Glutamate (R02199, EC 2.6.1.42). Catalysed by branched-chain amino acid aminotransferase: GYMC61_0853.

[Reaction sequence 2]
(1) 3-Methyl-2-oxobutanoic acid + Acetyl-CoA => alpha-Isopropylmalate. alpha-Isopropylmalate + CoA <=> Acetyl-CoA + 3-Methyl-2-oxobutanoic acid + H2O (R01213, EC 2.3.3.13). Catalysed by 2-isopropylmalate synthase: GYMC61_0859.
(2) alpha-Isopropylmalate <=> (2R,3S)-3-Isopropylmalate. alpha-Isopropylmalate <=> 2-Isopropylmaleate + H2O (R03968, EC 4.2.1.33). Catalysed by 3-isopropylmalate/(R)-2-methylmalate dehydratase large subunit: GYMC61_0861, GYMC61_3567; 3-isopropylmalate/(R)-2-methylmalate dehydratase small subunit: GYMC61_0862, GYMC61_3568. Then: (2R,3S)-3-Isopropylmalate <=> 2-Isopropylmaleate + H2O (R04001, EC 4.2.1.33). Catalysed by 3-isopropylmalate/(R)-2-methylmalate dehydratase large subunit: GYMC61_0861, GYMC61_3567; 3-isopropylmalate/(R)-2-methylmalate dehydratase small subunit: GYMC61_0862, GYMC61_3568.
(3) (2R,3S)-3-Isopropylmalate => 4-Methyl-2-oxopentanoate. (2R,3S)-3-Isopropylmalate + NAD+ <=> (2S)-2-Isopropyl-3-oxosuccinate + NADH + H+ (R04426, EC 1.1.1.85). Catalysed by 3-isopropylmalate dehydrogenase: GYMC61_0860. Then: 4-Methyl-2-oxopentanoate + CO2 <=> (2S)-2-Isopropyl-3-oxosuccinate (R01652). Non-enzymatic.

[Reaction sequence 3 (genes listed for only part of it)]
(1) Pyruvate => (R)-2-Methylmalate. Reaction R07399. No gene is listed for this step.
(2) (R)-2-Methylmalate => 2-Methylmaleate. (R)-2-Methylmalate <=> 2-Methylmaleate + H2O (R03896, EC 4.2.1.35). Catalysed by 3-isopropylmalate/(R)-2-methylmalate dehydratase large subunit: GYMC61_0861, GYMC61_3567; 3-isopropylmalate/(R)-2-methylmalate dehydratase small subunit: GYMC61_0862, GYMC61_3568.
(3) 2-Methylmaleate => D-erythro-3-Methylmalate. 2-Methylmaleate + H2O <=> D-erythro-3-Methylmalate (R03898, EC 4.2.1.35). Catalysed by 3-isopropylmalate/(R)-2-methylmalate dehydratase large subunit: GYMC61_0861, GYMC61_3567; 3-isopropylmalate/(R)-2-methylmalate dehydratase small subunit: GYMC61_0862, GYMC61_3568.
(4) D-erythro-3-Methylmalate => 2-Oxobutanoate. 2-Oxobutanoate + CO2 + NADH + H+ <=> D-erythro-3-Methylmalate + NAD+ (R00994, EC 1.1.1.85). Catalysed by 3-isopropylmalate dehydrogenase: GYMC61_0860.

[Further reactions]
- L-Threonine => 2-Oxobutanoate. L-Threonine <=> 2-Oxobutanoate + Ammonia (R00996, EC 4.3.1.19). Catalysed by threonine dehydratase: GYMC61_2432, GYMC61_2586.
- 3-Methyl-2-oxobutanoic acid => L-Valine. L-Valine + H2O + NAD+ <=> 3-Methyl-2-oxobutanoic acid + Ammonia + NADH + H+ (R01434, EC 1.4.1.9). Catalysed by leucine dehydrogenase: GYMC61_0262.
- (S)-3-Methyl-2-oxopentanoic acid => L-Isoleucine. L-Isoleucine + NAD+ + H2O <=> (S)-3-Methyl-2-oxopentanoic acid + Ammonia + NADH + H+ (R02196, EC 1.4.1.9). Catalysed by leucine dehydrogenase: GYMC61_0262.
- L-Leucine <=> 4-Methyl-2-oxopentanoate. L-Leucine + H2O + NAD+ <=> 4-Methyl-2-oxopentanoate + Ammonia + NADH + H+ (R01088, EC 1.4.1.9). Catalysed by leucine dehydrogenase: GYMC61_0262.
- L-Leucine <=> 4-Methyl-2-oxopentanoate. L-Leucine + 2-Oxoglutarate <=> 4-Methyl-2-oxopentanoate + L-Glutamate (R01090, EC 2.6.1.42). Catalysed by branched-chain amino acid aminotransferase: GYMC61_0853.

Name of this pathway: Valine, leucine and isoleucine biosynthesis - Geobacillus sp. Y412MC61
KEGG pathway gyc00290
Class: Metabolism > Amino acid metabolism

[Modules complete in this genome]
- Valine/isoleucine biosynthesis, pyruvate => valine / 2-oxobutanoate => isoleucine (M00019)
- Isoleucine biosynthesis, threonine => 2-oxobutanoate => isoleucine (M00570)
- Leucine biosynthesis, 2-oxoisovalerate => 2-oxoisocaproate (M00432)
